A KEGG organism pathway
Organism: Stenotrophomonas sp. MYb57 (Prokaryotes > Bacteria > other Gammaproteobacteria > Stenotrophomonas)
Genes are placed on KEGG's reference pathway by orthology. The organism may not use every step.

[Reactions]
* 2-Oxo-2,3-dihydrofuran-5-acetate => 3-Oxoadipate. 2-Oxo-2,3-dihydrofuran-5-acetate + H2O <=> 3-Oxoadipate (R02991, EC 3.1.1.24). Catalysed by 3-oxoadipate enol-lactonase: pcaD (CLM74_09170).
* 2-Hydroxy-2,4-pentadienoate => 4-Hydroxy-2-oxopentanoate. 2-Hydroxy-2,4-pentadienoate + H2O <=> 4-Hydroxy-2-oxopentanoate (R02601, EC 4.2.1.80). Catalysed by 2-keto-4-pentenoate hydratase: CLM74_00190.
* 3-Oxoadipate => 3-Oxoadipyl-CoA. Succinyl-CoA + 3-Oxoadipate <=> Succinate + 3-Oxoadipyl-CoA (R02990, EC 2.8.3.6). Catalysed by 3-oxoadipate CoA-transferase, alpha subunit: CLM74_09140; 3-oxoadipate CoA-transferase, beta subunit: CLM74_09145.
* 3-Oxoadipyl-CoA => Succinyl-CoA + Acetyl-CoA. Succinyl-CoA + Acetyl-CoA <=> CoA + 3-Oxoadipyl-CoA (R00829, EC 2.3.1.16, 2.3.1.174). Catalysed by acetyl-CoA acyltransferase: CLM74_09315; 3-oxoadipyl-CoA thiolase: pcaF (CLM74_09150).
* 3,4-Dihydroxybenzoate => 3-Carboxy-cis,cis-muconate. 3,4-Dihydroxybenzoate + Oxygen <=> 3-Carboxy-cis,cis-muconate (R01631, EC 1.13.11.3). Catalysed by protocatechuate 3,4-dioxygenase, alpha subunit: pcaG (CLM74_09160); protocatechuate 3,4-dioxygenase, beta subunit: pcaH (CLM74_09155).
* 3-Carboxy-cis,cis-muconate => 2-Carboxy-2,5-dihydro-5-oxofuran-2-acetate. 2-Carboxy-2,5-dihydro-5-oxofuran-2-acetate <=> 3-Carboxy-cis,cis-muconate (R03307, EC 5.5.1.2). Catalysed by 3-carboxy-cis,cis-muconate cycloisomerase: CLM74_09165.
* 2-Carboxy-2,5-dihydro-5-oxofuran-2-acetate <=> 2-Oxo-2,3-dihydrofuran-5-acetate. 2-Carboxy-2,5-dihydro-5-oxofuran-2-acetate <=> 2-Oxo-2,3-dihydrofuran-5-acetate + CO2 (R03470, EC 4.1.1.44). Catalysed by 4-carboxymuconolactone decarboxylase: pcaC (CLM74_09175).
* 3-Hydroxypimeloyl-CoA => 3-Oxopimeloyl-CoA. 3-Hydroxypimeloyl-CoA + NAD+ <=> 3-Oxopimeloyl-CoA + NADH + H+ (R05305, EC 1.1.1.35). Catalysed by 3-hydroxyacyl-CoA dehydrogenase / enoyl-CoA hydratase / 3-hydroxybutyryl-CoA epimerase: CLM74_15825; 3-hydroxyacyl-CoA dehydrogenase: CLM74_09320.
* 3-Oxopimeloyl-CoA => Glutaryl-CoA. 3-Oxopimeloyl-CoA + CoA <=> Glutaryl-CoA + Acetyl-CoA (R05586, EC 2.3.1.16). Catalysed by acetyl-CoA acyltransferase: CLM74_09315.
* Glutaryl-CoA => Crotonoyl-CoA. Glutaryl-CoA + Electron-transferring flavoprotein <=> Crotonoyl-CoA + Reduced electron-transferring flavoprotein + CO2 (R02488, EC 1.3.8.6). Catalysed by glutaryl-CoA dehydrogenase: CLM74_00885.
* Crotonoyl-CoA => (S)-3-Hydroxybutanoyl-CoA. (S)-3-Hydroxybutanoyl-CoA <=> Crotonoyl-CoA + H2O (R03026, EC 4.2.1.17). Catalysed by 3-hydroxyacyl-CoA dehydrogenase / enoyl-CoA hydratase / 3-hydroxybutyryl-CoA epimerase: CLM74_15825.
* Acetoacetyl-CoA => Acetyl-CoA. 2 Acetyl-CoA <=> CoA + Acetoacetyl-CoA (R00238, EC 2.3.1.16, 2.3.1.9). Catalysed by acetyl-CoA C-acetyltransferase: CLM74_00680, CLM74_15685; acetyl-CoA acyltransferase: CLM74_09315.

The pathway described above: Benzoate degradation - Stenotrophomonas sp. MYb57
KEGG pathway stem00362
Class: Metabolism > Xenobiotics biodegradation and metabolism
